Organism: Homo sapiens
Category: Metabolic

## Summary
A triglyceride (TG, triacylglycerol, TAG, or triacylglyceride) is an ester derived from glycerol and three fatty acids. Triglycerides are the main constituents of body fat in humans and other animals, as well as vegetable fat. They are also present in the blood to enable the bidirectional transference of adipose fat and blood glucose from the liver, and are a major component of human skin oils. (Wikipedia) De novo biosynthesis of triglycerides is also known as the phosphatidic acid pathway, and it is mainly associated with the liver and adipose tissue. All membrane-localized enzymes are coloured dark green in the image. First, dihydroxyacetone phosphate (or glycerone phosphate) from glycolysis is used by the cytosolic enzyme glycerol-3-phosphate dehydrogenase [NAD(+)] to synthesize sn-glycerol 3-phosphate. Second, the mitochondrial outer membrane enzyme glycerol-3-phosphate acyltransferase esterifies an acyl-group to the sn-1 position of sn-glycerol 3-phosphate to form 1-acyl-sn-glycerol 3-phosphate (lysophosphatidic acid or LPA). The next three steps are localized to the endoplasmic reticulum membrane. The enzyme 1-acyl-sn-glycerol-3-phosphate acyltransferase converts LPA into phosphatidic acid (1,2-diacyl-sn-glycerol 3-phosphate) by esterifying an acyl-group to the sn-2 position of the glycerol backbone. Next, magnesium-dependent phosphatidate phosphatase catalyzes the conversion of phosphatidic acid into diacylglycerol. Last, the enzyme diacylglycerol O-acyltransferase synthesizes triacylglycerol from diacylglycerol and a fatty acyl-CoA.

## Reactions and transport
1. NADH + Dihydroxyacetone phosphate + Hydrogen Ion => NAD + Glycerol 3-phosphate; catalyst: Glycerol-3-phosphate dehydrogenase [NAD(+)], cytoplasmic (GPD1)
2. Linoleoyl-CoA + Glycerol 3-phosphate => Coenzyme A + LPA(18:2(9Z,12Z)/0:0); catalyst: Glycerol-3-phosphate acyltransferase 1, mitochondrial (GPAM)
3. LPA(18:2(9Z,12Z)/0:0) + Stearidonoyl-CoA => Coenzyme A + PA(18:2(9Z,12Z)/18:4(6Z,9Z,12Z,15Z)); catalyst: 1-acyl-sn-glycerol-3-phosphate acyltransferase alpha (AGPAT1)
4. Water + PA(18:2(9Z,12Z)/18:4(6Z,9Z,12Z,15Z)) => DG(18:2(9Z,12Z)/18:4(6Z,9Z,12Z,15Z)/0:0) + Phosphate; catalyst: Phosphatidate phosphatase LPIN1 (LPIN1)
5. DG(18:2(9Z,12Z)/18:4(6Z,9Z,12Z,15Z)/0:0) + Dihomo-gamma-Linolenoyl-CoA => Coenzyme A + TG(18:2(9Z,12Z)/18:4(6Z,9Z,12Z,15Z)/20:3(8Z,11Z,14Z)); catalyst: Diacylglycerol O-acyltransferase 1 (DGAT1)

## Linked pathways
Glycolysis via Dihydroxyacetone phosphate

## Proteins
Glycerol-3-phosphate acyltransferase 1, mitochondrial (GPAM, Q9HCL2); Glycerol-3-phosphate dehydrogenase [NAD(+)], cytoplasmic (GPD1, P21695); 1-acyl-sn-glycerol-3-phosphate acyltransferase alpha (AGPAT1, Q99943); Diacylglycerol O-acyltransferase 1 (DGAT1, O75907); Phosphatidate phosphatase LPIN1 (LPIN1, Q14693)

## Metabolites
Coenzyme A; DG(18:2(9Z,12Z)/18:4(6Z,9Z,12Z,15Z)/0:0); Dihomo-gamma-Linolenoyl-CoA; Dihydroxyacetone phosphate; Glycerol 3-phosphate; Hydrogen Ion; LPA(18:2(9Z,12Z)/0:0); Linoleoyl-CoA; NAD; NADH; PA(18:2(9Z,12Z)/18:4(6Z,9Z,12Z,15Z)); Phosphate; Stearidonoyl-CoA; TG(18:2(9Z,12Z)/18:4(6Z,9Z,12Z,15Z)/20:3(8Z,11Z,14Z)); Water

## References
PMID 18238778, PMID 21873652, PMID 16214399, PMID 8944226, PMID 24549054, PMID 7772607, PMID 14702039, PMID 17974005

Pathway: De Novo Triacylglycerol Biosynthesis TG(18:2(9Z,12Z)/18:4(6Z,9Z,12Z,15Z)/20:3(8Z,11Z,14Z)) (SMP0033240, PW034142)